iML1515_duplicated-2 (brsynth/PINN-v2): Citric Acid Cycle
Organism: Escherichia coli str. K-12 substr. MG1655
20 reactions and 22 genes.
The model file names no subsystems; reactions are grouped by the subsystem or pathway that their identifiers have in BiGG, VMH, KEGG or MetaCyc, so a group may be only a fragment of its pathway.

- Acetyl-CoA + H2O + Oxaloacetate => Citrate + Coenzyme A + H+ in the cytosol. Citrate synthase (EC 2.3.3.16, 2.3.3.1, 2.3.3.3), encoded by gltA [b0720].
- Citrate => Acetate + Oxaloacetate in the cytosol. Citrate lyase (EC 4.1.3.6), encoded by citX [b0614] and citD [b0617] and citE [b0616] and citF [b0615].
- H+ + Nicotinamide adenine dinucleotide - reduced + Oxaloacetate => L-Malate + Nicotinamide adenine dinucleotide in the cytosol. Malate dehydrogenase (EC 1.1.1.299, 1.1.1.37), no gene assigned.
- L-Malate + Nicotinamide adenine dinucleotide => H+ + Nicotinamide adenine dinucleotide - reduced + Oxaloacetate in the cytosol. Malate dehydrogenase (EC 1.1.1.37, 1.1.1.299), encoded by mdh [b3236].
- L-Malate + Menaquinone 8 => Menaquinol 8 + Oxaloacetate in the cytosol. Malate dehydrogenase (menaquinone 8 as acceptor), encoded by mqo [b2210].
- Fumarate + Menaquinol 8 => Menaquinone 8 + Succinate in the cytosol. Fumarate reductase, encoded by frdC [b4152] and frdD [b4151] and frdB [b4153] and frdA [b4154].
- ATP + Coenzyme A + Succinate => ADP + Phosphate + Succinyl-CoA in the cytosol. Succinyl-CoA synthetase (ADP-forming) (EC 6.2.1.5), encoded by sucD [b0729] and sucC [b0728].
- ADP + Phosphate + Succinyl-CoA => ATP + Coenzyme A + Succinate in the cytosol. Succinyl-CoA synthetase (ADP-forming) (EC 6.2.1.5), no gene assigned.
- L-Malate + Ubiquinone-8 => Oxaloacetate + Ubiquinol-8 in the cytosol. Malate dehydrogenase (ubiquinone 8 as acceptor), encoded by mqo [b2210].
- L-Malate + O2 => Hydrogen peroxide + Oxaloacetate in the cytosol. Malate oxidase (EC 1.1.5.4), no gene assigned.
- L-Malate => Fumarate + H2O in the cytosol. Fumarase (EC 4.2.1.2), no gene assigned.
- 2-Demethylmenaquinol 8 + Fumarate => 2-Demethylmenaquinone 8 + Succinate in the cytosol. Fumarate reductase (EC 1.3.99.1), encoded by frdC [b4152] and frdD [b4151] and frdB [b4153] and frdA [b4154].
- Fumarate + H2O => L-Malate in the cytosol. Fumarase (EC 4.2.1.2), encoded by fumA [b1612] or fumB [b4122] or fumC [b1611].
- Citrate => Cis-Aconitate + H2O in the cytosol. Aconitase (half-reaction A, Citrate hydro-lyase) (EC 4.2.1.3), encoded by acnB [b0118] or acnA [b1276].
- Cis-Aconitate + H2O => Isocitrate in the cytosol. Aconitase (half-reaction B, Isocitrate hydro-lyase) (EC 4.2.1.3), encoded by acnB [b0118] or acnA [b1276].
- Isocitrate + Nicotinamide adenine dinucleotide phosphate => 2-Oxoglutarate + CO2 + Nicotinamide adenine dinucleotide phosphate - reduced in the cytosol. Isocitrate dehydrogenase (NADP) (EC 1.1.1.42), encoded by icd [b1136].
- 2-Oxoglutarate + Coenzyme A + Nicotinamide adenine dinucleotide => CO2 + Nicotinamide adenine dinucleotide - reduced + Succinyl-CoA in the cytosol. 2-Oxogluterate dehydrogenase (EC 1.2.1.52, 2.3.1.61, 1.8.1.4, 1.2.4.2), encoded by sucB [b0727] and lpd [b0116] and sucA [b0726].
- 2-Oxoglutarate + CO2 + Nicotinamide adenine dinucleotide phosphate - reduced => Isocitrate + Nicotinamide adenine dinucleotide phosphate in the cytosol. Isocitrate dehydrogenase (NADP) (EC 1.1.1.42), no gene assigned.
- Isocitrate => Cis-Aconitate + H2O in the cytosol. Aconitase (half-reaction B, Isocitrate hydro-lyase) (EC 4.2.1.3), no gene assigned.
- Cis-Aconitate + H2O => Citrate in the cytosol. Aconitase (half-reaction A, Citrate hydro-lyase) (EC 4.2.1.3), no gene assigned.

Genes: gltA, icd, frdC, frdD, frdB, frdA, mdh, fumA, fumB, fumC, citX, citD, citE, citF, sucB, lpd, sucA, mqo, sucD, sucC, acnB, acnA